model_updatedBiggDatabase (BioSystemsUM/bit-analysis), a genome-scale metabolic model of an organism or community that the file does not name: subsystems with one or two reactions
The model file names no subsystems; reactions are grouped by the subsystem or pathway that their identifiers have in BiGG, VMH, KEGG or MetaCyc, so a group may be only a fragment of its pathway.

Porphyrin and chlorophyll metabolism
1. 2.0atp c+2.0gln L c+h2o c+fdxrd c+hgbyr c→2.0adp c+2.0glu L c+h c+ppi c+hgbam c+fdxo 2 2 c (R05224_1__cytop)
   hgbyr c Hydrogenobyrinate + fdxrd c Reduced ferredoxin + 2 atp c ATP C10H12N5O13P3 + h2o c H2O H2O + 2 gln L c L-Glutamine → 2 adp c ADP C10H12N5O10P2 + h c H+ + 2 glu L c L-Glutamate + hgbam c Hydrogenobyrinate a,c diamide + ppi c Diphosphate + fdxo 2 2 c Oxidized ferredoxin  (cytosol)
   Genes: NP_217364